AGORA2 Clostridium bifermentans ATCC 19299: Reactions with no subsystem
Organism: Clostridium bifermentans ATCC 19299
9 reactions and 14 genes.

reaction | equation | compartment | EC | gene rule | PMID
ATP synthase (four protons for one ATP) | ADP [cytosol] + 4 H+ [extracellular space] + phosphate [cytosol] => ATP [cytosol] + H2O [cytosol] + 3 H+ [cytosol] | several | 3.6.3.14 | g.208271.CDS.2934 and g.208271.CDS.2847 and g.208271.CDS.2122 and g.208271.CDS.2528 and g.208271.CDS.2972 and g.208271.CDS.2031 and g.208271.CDS.2319 and g.208271.CDS.2698 and g.208271.CDS.2160 | -
flavin reductase (NAD) | H+ + NADH + Riboflavin => NAD+ + Reduced riboflavin | cytosol | 1.5.1.36, 1.5.1.41 | g.208271.CDS.54 | -
hydrogen:ferredoxin oxidoreductase | Reduced ferredoxin => Oxidized ferredoxin + Hydrogen | cytosol | 1.12.7.2 | - | -
NADH dehydrogenase (menaquinone-8 & 0 protons) | H+ + Menaquinone 8 + NADH => Menaquinol 8 + NAD+ | cytosol | 1.6.5.3 | g.208271.CDS.92 or g.208271.CDS.2283 | -
NADH dehydrogenase (ubiquinone-8 ) | H+ + NADH + Ubiquinone-8 => NAD+ + Ubiquinol-8 | cytosol | 1.6.5.3 | g.208271.CDS.2283 or g.208271.CDS.92 | -
NADH dehydrogenase (demethylmenaquinone-8 & 0 protons) | 2-Demethylmenaquinone 8 + H+ + NADH => 2-Demethylmenaquinol 8 + NAD+ | cytosol | 1.6.5.3 | g.208271.CDS.2283 or g.208271.CDS.92 | -
nitrite Reductase (NADH) | 5 H+ + 3 NADH + Nitrite => 2 H2O + 3 NAD+ + Ammonium | cytosol | 1.7.1.15 | g.208271.CDS.311 or g.208271.CDS.428 | -
Nitrite reductase (NADP) | 5 H+ + 3 NADPH + Nitrite => 2 H2O + 3 NADP+ + Ammonium | cytosol | 1.7.1.4 | g.208271.CDS.311 or g.208271.CDS.428 | -
biomass005 | 0.0079397 10-Formyltetrahydrofolate + 0.0079397 2-Demethylmenaquinone 8 + 0.0079397 5-Methyltetrahydrofolate + 0.0079397 acyl carrier protein + 0.0018061 Peptidoglycan polymer (n subunits) + 0.0079397 Adenosylcobalamin + 0.0018061 Anteisoheptadecanoyllipoteichoic acid (n=24), linked, unsubstituted + 0.0018061 Anteisoheptadecanoyllipoteichoic acid (n=24), linked, N-acetyl-D-glucosamine + 0.0018061 Anteisoheptadecanoyllipoteichoic acid (n=24), linked, D-alanine substituted + 0.0018061 Anteisoheptadecanoyllipoteichoic acid (n=24), linked, glucose substituted + 0.26756 L-alanine + 0.0079397 S-Adenosyl-L-methionine + 0.1934 L-arginine + 0.14833 L-asparagine + 0.14833 L-aspartate + 41.2914 ATP + 0.0079397 calcium(2+) + 0.0079397 Chloride + 0.0085871 cardiolipin (tetraoctadecanoyl, n-C18:0) + 0.0085871 cardiolipin (14-methyl-hexadecanoyl, anteiso-C17) + 0.0085871 cardiolipin (15-methyl-hexadecanoyl, iso-C17) + 0.0079397 CoA + 0.0079397 Co2+ + 0.026124 CTP + 0.0079397 Cu2+ + 0.056954 L-cysteine + 0.019314 dATP + 0.0075659 dCTP + 0.0075659 dGTP + DNA replication + 0.019314 dTTP + 0.0079397 FAD + 0.0079397 Fe2+ + 0.0079397 Fe3+ + 0.26101 L-glutamine + 0.26101 L-glutamate + 0.40933 Glycine + 0.0018061 glycerol teichoic acid (n=45), linked, unsubstituted + 0.0018061 glycerol teichoic acid (n=45), linked, D-ala substituted + 0.0018061 glycerol teichoic acid (n=45), linked, glucose substituted + 0.0079397 Reduced glutathione + 0.042403 GTP + 41.257 H+ + 0.081948 L-histidine + 0.0018061 Isoheptadecanoyllipoteichoic acid (n=24), linked, unsubstituted + 0.0018061 Isoheptadecanoyllipoteichoic acid (n=24), linked, N-acetyl-D-glucosamine + 0.0018061 Isoheptadecanoyllipoteichoic acid (n=24), linked, D-alanine substituted + 0.0018061 Isoheptadecanoyllipoteichoic acid (n=24), linked, glucose substituted + 0.27043 L-isoleucine + 0.0079397 potassium + 0.34746 L-leucine + 0.3237 L-lysine + 0.1135 L-methionine + 0.0079397 magnesium + 0.0079397 Mn2+ + 0.0079397 Menaquinone 8 + 0.0079397 NAD+ + 0.0079397 NADP+ + 0.0085871 phosphatidylethanolamine (dioctadecanoyl, n-C18:0) + 0.0085871 Phosphatidylethanolamine (14-methyl-hexadecanoyl, anteiso-C17) + 0.0085871 Phosphatidylethanolamine (15-methyl-hexadecanoyl, iso-C17) + 0.0085871 Phosphatidylglycerol (dioctadecanoyl, n-C18:0) + 0.0085871 Phosphatidylglycerol (14-methyl-hexadecanoyl, anteiso-C17) + 0.0085871 Phosphatidylglycerol (15-methyl-hexadecanoyl, iso-C17) + 0.17619 L-phenylalanine + 0.0079397 Protoheme + 0.16103 L-proline + Protein biosynthesis + 0.0079397 Putrescine + 0.0079397 Pyridoxal 5-phosphate + 0.0079397 Ubiquinone-8 + 0.0079397 Riboflavin + RNA transcription + 0.21675 L-serine + 0.0079397 Siroheme + 0.0079397 sulfate + 0.0079397 Spermidine + 0.0018061 Stearoyllipoteichoic acid (n=24), linked, unsubstituted + 0.0018061 Stearoyllipoteichoic acid (n=24), linked, N-acetyl-D-glucosamine + 0.0018061 Stearoyllipoteichoic acid (n=24), linked, D-alanine substituted + 0.0018061 Stearoyllipoteichoic acid (n=24), linked, glucose substituted + 0.0018061 minor teichoic acid (acetylgalactosamine glucose phosphate, n=30) + 0.001806 teichuronic acid (GlcA + GalNac, 45 repeating unit) + 0.0079397 5,6,7,8-Tetrahydrofolate + 0.0079397 Thiamine diphosphate + 0.18684 L-threonine + 0.054496 L-tryptophan + 0.11104 L-tyrosine + 0.0018061 Undecaprenyl diphosphate + 0.001806 UDP-D-glucuronate + 0.028225 UTP + 0.30772 L-valine + 0.0079397 Zinc => 0.0072242 Peptidoglycan polymer (n-1 subunits) + 41.257 ADP + 0.0079397 apoprotein + Produced biomass + 0.0079397 Cobinamide + 0.0079397 5,6-Dimethylbenzimidazole + 45.354 H2O + 41.2491 phosphate + 0.18491 Diphosphate | cytosol | - | - | -